EMBL GEMs Dermacoccus nishinomiyaensis M25: Pyrimidine metabolism
Organism: Dermacoccus nishinomiyaensis M25
4 reactions and 2 genes.
The model file names no subsystems; reactions are grouped by the subsystem or pathway that their identifiers have in BiGG, VMH, KEGG or MetaCyc, so a group may be only a fragment of its pathway.

1. DCTP deaminase, EC 3.5.4.13
   CTP + H+ + H2O → Ammonium + UTP  (cytosol)
   Genes: dcd

2. Pyrimidine-nucleoside phosphorylase (cytosine), EC 2.4.2.2
   Cytosine + Alpha-D-Ribose 1-phosphate → Cytidine + Phosphate  (cytosol)

3. ITP:cytidine 5'-phosphotransferase, EC 2.7.1.48
   Cytidine + ITP → CMP + H+ + IDP  (cytosol)
   Genes: WP_051805585.1

4. Uridine kinase (ITP:Uridine), EC 2.7.1.48
   ITP + Uridine → H+ + IDP + UMP  (cytosol)
   Genes: WP_051805585.1

Genes: dcd, WP_051805585.1